Keratan sulfate biosynthesis in Mus musculus
Subsystem of 1752-0509-4-140-s5 (pvilaca/metabolicmodels), a genome-scale metabolic model of Mus musculus. It holds 59 reactions and 21 genes.

1. Beta-N-acetylglucosaminylglycopeptide beta-1,4-galactosyltransferase, Golgi (G14T18g)
   Core4 g + 2 UDPgalactose => 2 H+ + Keratan sulfate II biosynthesis, precursor 1 + 2 UDP C9H11N2O12P2  (Golgi apparatus)
   Genes: (B4galt3) or (B4galt2) or (B4galt2) or (B4galt1) or (B4galt5)

2. Beta-galactoside alpha-2,3-sialyltransferase (S23T4g)
   CMP-N-acetylneuraminate + Keratan sulfate II biosynthesis, precursor 1 => CMP C9H12N3O8P + H+ + Keratan sulfate II boisynthesis, precursor 2  (Golgi apparatus)
   Genes: (St3gal4) or (St3gal1) or (St3gal2) or (St3gal1)

3. N-acetyllactosaminide beta-1,3-N-acetylglucosaminyltransferase, Golgi apparatus (AG13T16g)
   Keratan sulfate II boisynthesis, precursor 2 + UDP-N-acetyl-D-glucosamine => H+ + Keratan sulfate II biosynthesis, precursor 3 + UDP C9H11N2O12P2  (Golgi apparatus)
   Genes: (B3gnt4) or (B3gnt2) or (B4gat1) or (284208) or (B3gnt8) or (B3gnt7) or (B3gnt8) or (B3gnt2) or (B3gnt3)

4. Beta-N-acetylglucosaminylglycopeptide beta-1,4-galactosyltransferase, Golgi (G14T19g)
   Keratan sulfate II biosynthesis, precursor 3 + UDPgalactose => H+ + Keratan sulfate II biosynthesis, precursor 4 + UDP C9H11N2O12P2  (Golgi apparatus)
   Genes: (B4galt5) or (B4galt2) or (B4galt3) or (B4galt2) or (B4galt1)

5. N-acetyllactosaminide beta-1,3-N-acetylglucosaminyltransferase, Golgi apparatus (AG13T17g)
   Keratan sulfate II biosynthesis, precursor 4 + UDP-N-acetyl-D-glucosamine => H+ + Keratan sulfate II biosynthesis, precursor 5 + UDP C9H11N2O12P2  (Golgi apparatus)
   Genes: (B3gnt2) or (B4gat1) or (B3gnt2) or (B3gnt8) or (B3gnt7) or (B3gnt8) or (284208) or (B3gnt4) or (B3gnt3)

6. Galactose/N-acetylglucosamine 6-O-sulfotransferase, Golgi apparatus (S6T16g)
   Keratan sulfate II biosynthesis, precursor 5 + 3'-Phosphoadenylyl sulfate => H+ + Keratan sulfate II biosynthesis, precursor 6 + Adenosine 3',5'-bisphosphate  (Golgi apparatus)
   Genes: (23563) or (Chst2) or (23563) or (Chst4) or (Chst5)

7. Beta-N-acetylglucosaminylglycopeptide beta-1,4-galactosyltransferase, Golgi (G14T20g)
   Keratan sulfate II biosynthesis, precursor 6 + UDPgalactose => H+ + Keratan sulfate II biosynthesis, precursor 7 + UDP C9H11N2O12P2  (Golgi apparatus)
   Genes: (B4galt3) or (B4galt1) or (B4galt2) or (B4galt2) or (B4galt5)

8. N-acetyllactosaminide beta-1,3-N-acetylglucosaminyltransferase, Golgi apparatus (AG13T18g)
   Keratan sulfate II biosynthesis, precursor 7 + UDP-N-acetyl-D-glucosamine => H+ + Keratan sulfate II biosynthesis, precursor 8 + UDP C9H11N2O12P2  (Golgi apparatus)
   Genes: (B3gnt2) or (B4gat1) or (B3gnt2) or (B3gnt8) or (B3gnt7) or (B3gnt8) or (284208) or (B3gnt4) or (B3gnt3)

9. Galactose/N-acetylglucosamine 6-O-sulfotransferase, Golgi apparatus (S6T17g)
   Keratan sulfate II biosynthesis, precursor 8 + 3'-Phosphoadenylyl sulfate => H+ + Keratan sulfate II biosynthesis, precursor 9 + Adenosine 3',5'-bisphosphate  (Golgi apparatus)
   Genes: (23563) or (Chst2) or (23563) or (Chst4) or (Chst5)

10. Beta-N-acetylglucosaminylglycopeptide beta-1,4-galactosyltransferase, Golgi (G14T21g)
   Keratan sulfate II biosynthesis, precursor 9 + UDPgalactose => H+ + Keratan sulfate II biosynthesis, precursor 10 + UDP C9H11N2O12P2  (Golgi apparatus)
   Genes: (B4galt3) or (B4galt1) or (B4galt2) or (B4galt2) or (B4galt5)

11. Galactose/N-acetylglucosamine 6-O-sulfotransferase, Golgi apparatus (S6T18g)
   Keratan sulfate II biosynthesis, precursor 10 + 3'-Phosphoadenylyl sulfate => H+ + Keratan sulfate II (core 4-linked) + Adenosine 3',5'-bisphosphate  (Golgi apparatus)
   Genes: (Chst1) or (Chst3)

12. Beta-galactoside alpha-2,3-sialyltransferase (core 2) (S23T2g)
   CMP-N-acetylneuraminate + Core2 g => CMP C9H12N3O8P + H+ + Keratan sulfate II biosynthesis, precursor 1  (Golgi apparatus)
   Genes: (St3gal4) or (St3gal1) or (St3gal2) or (St3gal1)

13. Beta-N-acetylglucosaminylglycopeptide beta-1,4-galactosyltransferase, Golgi (G14T2g)
   Keratan sulfate II biosynthesis, precursor 1 + UDPgalactose => H+ + Keratan sulfate II biosynthesis, precursor 2 + UDP C9H11N2O12P2  (Golgi apparatus)
   Genes: (B4galt3) or (B4galt1) or (B4galt2) or (B4galt2) or (B4galt5)

14. N-acetyllactosaminide beta-1,3-N-acetylglucosaminyltransferase, Golgi apparatus (AG13T1g)
   Keratan sulfate II biosynthesis, precursor 2 + UDP-N-acetyl-D-glucosamine => H+ + Keratan sulfate II biosynthesis, precursor 3 + UDP C9H11N2O12P2  (Golgi apparatus)
   Genes: (B4gat1) or (B3gnt2) or (B3gnt7) or (B3gnt8) or (B3gnt8) or (284208) or (B3gnt3) or (B3gnt2) or (B3gnt4)

15. Beta-N-acetylglucosaminylglycopeptide beta-1,4-galactosyltransferase, Golgi (G14T3g)
   Keratan sulfate II biosynthesis, precursor 3 + UDPgalactose => H+ + Keratan sulfate II biosynthesis, precursor 4 + UDP C9H11N2O12P2  (Golgi apparatus)
   Genes: (B4galt3) or (B4galt1) or (B4galt2) or (B4galt2) or (B4galt5)

16. N-acetyllactosaminide beta-1,3-N-acetylglucosaminyltransferase, Golgi apparatus (AG13T2g)
   Keratan sulfate II biosynthesis, precursor 4 + UDP-N-acetyl-D-glucosamine => H+ + Keratan sulfate II biosynthesis, precursor 5 + UDP C9H11N2O12P2  (Golgi apparatus)
   Genes: (B3gnt4) or (B3gnt8) or (B4gat1) or (284208) or (B3gnt8) or (B3gnt7) or (B3gnt3) or (B3gnt2) or (B3gnt2)

17. Galactose/N-acetylglucosamine 6-O-sulfotransferase, Golgi apparatus (S6T1g)
   Keratan sulfate II biosynthesis, precursor 5 + 3'-Phosphoadenylyl sulfate => H+ + Keratan sulfate II biosynthesis, precursor 6 + Adenosine 3',5'-bisphosphate  (Golgi apparatus)
   Genes: (23563) or (Chst2) or (23563) or (Chst4) or (Chst5)

18. Beta-N-acetylglucosaminylglycopeptide beta-1,4-galactosyltransferase, Golgi (G14T4g)
   Keratan sulfate II biosynthesis, precursor 6 + UDPgalactose => H+ + Keratan sulfate II biosynthesis, precursor 7 + UDP C9H11N2O12P2  (Golgi apparatus)
   Genes: (B4galt3) or (B4galt1) or (B4galt2) or (B4galt2) or (B4galt5)

19. N-acetyllactosaminide beta-1,3-N-acetylglucosaminyltransferase, Golgi apparatus (AG13T3g)
   Keratan sulfate II biosynthesis, precursor 7 + UDP-N-acetyl-D-glucosamine => H+ + Keratan sulfate II biosynthesis, precursor 8 + UDP C9H11N2O12P2  (Golgi apparatus)
   Genes: (B3gnt3) or (B4gat1) or (B3gnt8) or (B3gnt2) or (B3gnt4) or (B3gnt8) or (B3gnt2) or (B3gnt7) or (284208)

20. Galactose/N-acetylglucosamine 6-O-sulfotransferase, Golgi apparatus (S6T2g)
   Keratan sulfate II biosynthesis, precursor 8 + 3'-Phosphoadenylyl sulfate => H+ + Keratan sulfate II biosynthesis, precursor 9 + Adenosine 3',5'-bisphosphate  (Golgi apparatus)
   Genes: (23563) or (Chst2) or (23563) or (Chst4) or (Chst5)

21. Beta-N-acetylglucosaminylglycopeptide beta-1,4-galactosyltransferase, Golgi (G14T5g)
   Keratan sulfate II biosynthesis, precursor 9 + UDPgalactose => H+ + Keratan sulfate II biosynthesis, precursor 10 + UDP C9H11N2O12P2  (Golgi apparatus)
   Genes: (B4galt5) or (B4galt1) or (B4galt2) or (B4galt2) or (B4galt3)

22. Galactose/N-acetylglucosamine 6-O-sulfotransferase, Golgi apparatus (S6T3g)
   Keratan sulfate II biosynthesis, precursor 10 + 3'-Phosphoadenylyl sulfate => H+ + Keratan sulfate II (core 2-linked) + Adenosine 3',5'-bisphosphate  (Golgi apparatus)
   Genes: (Chst1) or (Chst3)

23. Beta-galactoside alpha-2,3-sialyltransferase (complex N-glycan) (S23T3g)
   CMP-N-acetylneuraminate + {[galactosyl-(1,4)-N-Acetyl-glucosaminyl-(1,2)-mannosyl-(1,3)-],[N-acetyl-glucosaminyl-(1,2)-mannosyl-(1,6)-]mannosyl-(1,4)-N-acetyl-glucosaminyl-(1,4)-[fucosyl-(1,6)]-N-acetyl-glucosaminyl}asparagine => CMP C9H12N3O8P + H+ + Keratan sulfate I biosynthesis, precursor 1  (Golgi apparatus)
   Genes: (6487) or (6487) or (6487) or (6487) or (6487) or (6487) or (6487) or (6487) or (6487) or (6487) or (6487)

24. N-acetyllactosaminide beta-1,3-N-acetylglucosaminyltransferase, Golgi apparatus (AG13T4g)
   Keratan sulfate I biosynthesis, precursor 1 + UDP-N-acetyl-D-glucosamine => H+ + Keratan sulfate I biosynthesis, precursor 2 + UDP C9H11N2O12P2  (Golgi apparatus)
   Genes: (B4gat1) or (B3gnt2) or (B3gnt7) or (B3gnt3) or (B3gnt8) or (284208) or (B3gnt8) or (B3gnt2) or (B3gnt4)

25. Beta-N-acetylglucosaminylglycopeptide beta-1,4-galactosyltransferase, Golgi (G14T6g)
   Keratan sulfate I biosynthesis, precursor 2 + UDPgalactose => H+ + Keratan sulfate I biosynthesis, precursor 3 + UDP C9H11N2O12P2  (Golgi apparatus)
   Genes: (B4galt3) or (B4galt1) or (B4galt2) or (B4galt2) or (B4galt5)

26. N-acetyllactosaminide beta-1,3-N-acetylglucosaminyltransferase, Golgi apparatus (AG13T5g)
   Keratan sulfate I biosynthesis, precursor 3 + UDP-N-acetyl-D-glucosamine => H+ + Keratan sulfate I biosynthesis, precursor 4 + UDP C9H11N2O12P2  (Golgi apparatus)
   Genes: (B3gnt4) or (B3gnt8) or (B4gat1) or (284208) or (B3gnt8) or (B3gnt7) or (B3gnt3) or (B3gnt2) or (B3gnt2)

27. Galactose/N-acetylglucosamine 6-O-sulfotransferase, Golgi apparatus (S6T4g)
   Keratan sulfate I biosynthesis, precursor 4 + 3'-Phosphoadenylyl sulfate => H+ + Keratan sulfate I biosynthesis, precursor 5 + Adenosine 3',5'-bisphosphate  (Golgi apparatus)
   Genes: (23563) or (Chst2) or (23563) or (Chst4) or (Chst5)

28. Beta-N-acetylglucosaminylglycopeptide beta-1,4-galactosyltransferase, Golgi (G14T7g)
   Keratan sulfate I biosynthesis, precursor 5 + UDPgalactose => H+ + Keratan sulfate I biosynthesis, precursor 6 + UDP C9H11N2O12P2  (Golgi apparatus)
   Genes: (B4galt2) or (B4galt3) or (B4galt1) or (B4galt5) or (B4galt2)

29. N-acetyllactosaminide beta-1,3-N-acetylglucosaminyltransferase, Golgi apparatus (AG13T6g)
   Keratan sulfate I biosynthesis, precursor 6 + UDP-N-acetyl-D-glucosamine => H+ + Keratan sulfate I biosynthesis, precursor 7 + UDP C9H11N2O12P2  (Golgi apparatus)
   Genes: (B3gnt4) or (B3gnt8) or (B4gat1) or (284208) or (B3gnt8) or (B3gnt7) or (B3gnt3) or (B3gnt2) or (B3gnt2)

30. Galactose/N-acetylglucosamine 6-O-sulfotransferase, Golgi apparatus (S6T5g)
   Keratan sulfate I biosynthesis, precursor 7 + 3'-Phosphoadenylyl sulfate => H+ + Keratan sulfate I biosynthesis, precursor 8 + Adenosine 3',5'-bisphosphate  (Golgi apparatus)
   Genes: (23563) or (Chst2) or (23563) or (Chst4) or (Chst5)

31. Beta-N-acetylglucosaminylglycopeptide beta-1,4-galactosyltransferase, Golgi (G14T8g)
   Keratan sulfate I biosynthesis, precursor 8 + UDPgalactose => H+ + Keratan sulfate I biosynthesis, precursor 9 + UDP C9H11N2O12P2  (Golgi apparatus)
   Genes: (B4galt3) or (B4galt1) or (B4galt2) or (B4galt2) or (B4galt5)

32. N-acetyllactosaminide beta-1,3-N-acetylglucosaminyltransferase, Golgi apparatus (AG13T7g)
   Keratan sulfate I biosynthesis, precursor 9 + UDP-N-acetyl-D-glucosamine => H+ + Keratan sulfate I biosynthesis, precursor 10 + UDP C9H11N2O12P2  (Golgi apparatus)
   Genes: (B3gnt4) or (B3gnt8) or (B4gat1) or (284208) or (B3gnt8) or (B3gnt7) or (B3gnt3) or (B3gnt2) or (B3gnt2)

33. Galactose/N-acetylglucosamine 6-O-sulfotransferase, Golgi apparatus (S6T6g)
   Keratan sulfate I biosynthesis, precursor 10 + 3'-Phosphoadenylyl sulfate => H+ + Keratan sulfate I biosynthesis, precursor 11 + Adenosine 3',5'-bisphosphate  (Golgi apparatus)
   Genes: (23563) or (Chst2) or (23563) or (Chst4) or (Chst5)

34. Beta-N-acetylglucosaminylglycopeptide beta-1,4-galactosyltransferase, Golgi (G14T9g)
   Keratan sulfate I biosynthesis, precursor 11 + UDPgalactose => H+ + Keratan sulfate I biosynthesis, precursor 12 + UDP C9H11N2O12P2  (Golgi apparatus)
   Genes: (B4galt3) or (B4galt1) or (B4galt2) or (B4galt2) or (B4galt5)

35. N-acetyllactosaminide beta-1,3-N-acetylglucosaminyltransferase, Golgi apparatus (AG13T8g)
   Keratan sulfate I biosynthesis, precursor 12 + UDP-N-acetyl-D-glucosamine => H+ + Keratan sulfate I biosynthesis, precursor 13 + UDP C9H11N2O12P2  (Golgi apparatus)
   Genes: (B3gnt4) or (B3gnt8) or (B4gat1) or (284208) or (B3gnt8) or (B3gnt7) or (B3gnt3) or (B3gnt2) or (B3gnt2)

36. Galactose/N-acetylglucosamine 6-O-sulfotransferase, Golgi apparatus (S6T7g)
   Keratan sulfate I biosynthesis, precursor 13 + 3'-Phosphoadenylyl sulfate => H+ + Keratan sulfate I biosynthesis, precursor 14 + Adenosine 3',5'-bisphosphate  (Golgi apparatus)
   Genes: (23563) or (Chst2) or (23563) or (Chst4) or (Chst5)

37. Beta-N-acetylglucosaminylglycopeptide beta-1,4-galactosyltransferase, Golgi (G14T10g)
   Keratan sulfate I biosynthesis, precursor 14 + UDPgalactose => H+ + Keratan sulfate I biosynthesis, precursor 15 + UDP C9H11N2O12P2  (Golgi apparatus)
   Genes: (B4galt5) or (B4galt1) or (B4galt3) or (B4galt2) or (B4galt2)

38. N-acetyllactosaminide beta-1,3-N-acetylglucosaminyltransferase, Golgi apparatus (AG13T9g)
   Keratan sulfate I biosynthesis, precursor 15 + UDP-N-acetyl-D-glucosamine => H+ + Keratan sulfate I biosynthesis, precursor 16 + UDP C9H11N2O12P2  (Golgi apparatus)
   Genes: (284208) or (B3gnt4) or (B3gnt3) or (B3gnt8) or (B3gnt2) or (B3gnt8) or (B3gnt2) or (B4gat1) or (B3gnt7)

39. Galactose/N-acetylglucosamine 6-O-sulfotransferase, Golgi apparatus (S6T8g)
   Keratan sulfate I biosynthesis, precursor 16 + 3'-Phosphoadenylyl sulfate => H+ + Keratan sulfate I biosynthesis, precursor 17 + Adenosine 3',5'-bisphosphate  (Golgi apparatus)
   Genes: (23563) or (Chst2) or (23563) or (Chst4) or (Chst5)

40. Beta-N-acetylglucosaminylglycopeptide beta-1,4-galactosyltransferase, Golgi (G14T11g)
   Keratan sulfate I biosynthesis, precursor 17 + UDPgalactose => H+ + Keratan sulfate I biosynthesis, precursor 18 + UDP C9H11N2O12P2  (Golgi apparatus)
   Genes: (B4galt3) or (B4galt2) or (B4galt2) or (B4galt1) or (B4galt5)

41. N-acetyllactosaminide beta-1,3-N-acetylglucosaminyltransferase, Golgi apparatus (AG13T10g)
   Keratan sulfate I biosynthesis, precursor 18 + UDP-N-acetyl-D-glucosamine => H+ + Keratan sulfate I biosynthesis, precursor 19 + UDP C9H11N2O12P2  (Golgi apparatus)
   Genes: (B3gnt4) or (B3gnt2) or (B4gat1) or (284208) or (B3gnt8) or (B3gnt7) or (B3gnt8) or (B3gnt3) or (B3gnt2)

42. Galactose/N-acetylglucosamine 6-O-sulfotransferase, Golgi apparatus (S6T9g)
   Keratan sulfate I biosynthesis, precursor 19 + 3'-Phosphoadenylyl sulfate => H+ + Keratan sulfate I biosynthesis, precursor 20 + Adenosine 3',5'-bisphosphate  (Golgi apparatus)
   Genes: (23563) or (Chst2) or (23563) or (Chst4) or (Chst5)

43. Beta-N-acetylglucosaminylglycopeptide beta-1,4-galactosyltransferase, Golgi (G14T12g)
   Keratan sulfate I biosynthesis, precursor 20 + UDPgalactose => H+ + Keratan sulfate I biosynthesis, precursor 21 + UDP C9H11N2O12P2  (Golgi apparatus)
   Genes: (B4galt3) or (B4galt1) or (B4galt2) or (B4galt2) or (B4galt5)

44. N-acetyllactosaminide beta-1,3-N-acetylglucosaminyltransferase, Golgi apparatus (AG13T11g)
   Keratan sulfate I biosynthesis, precursor 21 + UDP-N-acetyl-D-glucosamine => H+ + Keratan sulfate I biosynthesis, precursor 22 + UDP C9H11N2O12P2  (Golgi apparatus)
   Genes: (B3gnt4) or (B3gnt8) or (B4gat1) or (284208) or (B3gnt8) or (B3gnt7) or (B3gnt3) or (B3gnt2) or (B3gnt2)

45. Galactose/N-acetylglucosamine 6-O-sulfotransferase, Golgi apparatus (S6T10g)
   Keratan sulfate I biosynthesis, precursor 22 + 3'-Phosphoadenylyl sulfate => H+ + Keratan sulfate I biosynthesis, precursor 23 + Adenosine 3',5'-bisphosphate  (Golgi apparatus)
   Genes: (23563) or (Chst2) or (23563) or (Chst4) or (Chst5)

46. Beta-N-acetylglucosaminylglycopeptide beta-1,4-galactosyltransferase, Golgi (G14T13g)
   Keratan sulfate I biosynthesis, precursor 23 + UDPgalactose => H+ + Keratan sulfate I biosynthesis, precursor 24 + UDP C9H11N2O12P2  (Golgi apparatus)
   Genes: (B4galt3) or (B4galt1) or (B4galt2) or (B4galt2) or (B4galt5)

47. N-acetyllactosaminide beta-1,3-N-acetylglucosaminyltransferase, Golgi apparatus (AG13T12g)
   Keratan sulfate I biosynthesis, precursor 24 + UDP-N-acetyl-D-glucosamine => H+ + Keratan sulfate I biosynthesis, precursor 25 + UDP C9H11N2O12P2  (Golgi apparatus)
   Genes: (B3gnt4) or (B3gnt8) or (B4gat1) or (284208) or (B3gnt8) or (B3gnt7) or (B3gnt3) or (B3gnt2) or (B3gnt2)

48. Galactose/N-acetylglucosamine 6-O-sulfotransferase, Golgi apparatus (S6T11g)
   Keratan sulfate I biosynthesis, precursor 25 + 3'-Phosphoadenylyl sulfate => H+ + Keratan sulfate I biosynthesis, precursor 26 + Adenosine 3',5'-bisphosphate  (Golgi apparatus)
   Genes: (23563) or (Chst2) or (23563) or (Chst4) or (Chst5)

49. Beta-N-acetylglucosaminylglycopeptide beta-1,4-galactosyltransferase, Golgi (G14T14g)
   Keratan sulfate I biosynthesis, precursor 26 + UDPgalactose => H+ + Keratan sulfate I biosynthesis, precursor 27 + UDP C9H11N2O12P2  (Golgi apparatus)
   Genes: (B4galt3) or (B4galt2) or (B4galt2) or (B4galt1) or (B4galt5)

50. N-acetyllactosaminide beta-1,3-N-acetylglucosaminyltransferase, Golgi apparatus (AG13T13g)
   Keratan sulfate I biosynthesis, precursor 27 + UDP-N-acetyl-D-glucosamine => H+ + Keratan sulfate I biosynthesis, precursor 28 + UDP C9H11N2O12P2  (Golgi apparatus)
   Genes: (B3gnt4) or (B3gnt8) or (B4gat1) or (284208) or (B3gnt8) or (B3gnt7) or (B3gnt3) or (B3gnt2) or (B3gnt2)

51. Galactose/N-acetylglucosamine 6-O-sulfotransferase, Golgi apparatus (S6T12g)
   Keratan sulfate I biosynthesis, precursor 28 + 3'-Phosphoadenylyl sulfate => H+ + Keratan sulfate I biosynthesis, precursor 29 + Adenosine 3',5'-bisphosphate  (Golgi apparatus)
   Genes: (23563) or (Chst2) or (Chst4) or (Chst5) or (23563)

52. Beta-N-acetylglucosaminylglycopeptide beta-1,4-galactosyltransferase, Golgi (G14T15g)
   Keratan sulfate I biosynthesis, precursor 29 + UDPgalactose => H+ + Keratan sulfate I biosynthesis, precursor 30 + UDP C9H11N2O12P2  (Golgi apparatus)
   Genes: (B4galt3) or (B4galt1) or (B4galt2) or (B4galt2) or (B4galt5)

53. N-acetyllactosaminide beta-1,3-N-acetylglucosaminyltransferase, Golgi apparatus (AG13T14g)
   Keratan sulfate I biosynthesis, precursor 30 + UDP-N-acetyl-D-glucosamine => H+ + Keratan sulfate I biosynthesis, precursor 31 + UDP C9H11N2O12P2  (Golgi apparatus)
   Genes: (B3gnt4) or (B3gnt8) or (B4gat1) or (284208) or (B3gnt8) or (B3gnt7) or (B3gnt3) or (B3gnt2) or (B3gnt2)

54. Galactose/N-acetylglucosamine 6-O-sulfotransferase, Golgi apparatus (S6T13g)
   Keratan sulfate I biosynthesis, precursor 31 + 3'-Phosphoadenylyl sulfate => H+ + Keratan sulfate I biosynthesis, precursor 32 + Adenosine 3',5'-bisphosphate  (Golgi apparatus)
   Genes: (Chst5) or (Chst4) or (23563) or (23563) or (Chst2)

55. Beta-N-acetylglucosaminylglycopeptide beta-1,4-galactosyltransferase, Golgi (G14T16g)
   Keratan sulfate I biosynthesis, precursor 32 + UDPgalactose => H+ + Keratan sulfate I biosynthesis, precursor 33 + UDP C9H11N2O12P2  (Golgi apparatus)
   Genes: (B4galt3) or (B4galt1) or (B4galt2) or (B4galt2) or (B4galt5)

56. N-acetyllactosaminide beta-1,3-N-acetylglucosaminyltransferase, Golgi apparatus (AG13T15g)
   Keratan sulfate I biosynthesis, precursor 33 + UDP-N-acetyl-D-glucosamine => H+ + Keratan sulfate I biosynthesis, precursor 34 + UDP C9H11N2O12P2  (Golgi apparatus)
   Genes: (B3gnt4) or (B3gnt8) or (B4gat1) or (284208) or (B3gnt8) or (B3gnt7) or (B3gnt3) or (B3gnt2) or (B3gnt2)

57. Galactose/N-acetylglucosamine 6-O-sulfotransferase, Golgi apparatus (S6T14g)
   Keratan sulfate I biosynthesis, precursor 34 + 3'-Phosphoadenylyl sulfate => H+ + Keratan sulfate I biosynthesis, precursor 35 + Adenosine 3',5'-bisphosphate  (Golgi apparatus)
   Genes: (23563) or (Chst2) or (23563) or (Chst4) or (Chst5)

58. Beta-N-acetylglucosaminylglycopeptide beta-1,4-galactosyltransferase, Golgi (G14T17g)
   Keratan sulfate I biosynthesis, precursor 35 + UDPgalactose => H+ + Keratan sulfate I biosynthesis, precursor 36 + UDP C9H11N2O12P2  (Golgi apparatus)
   Genes: (B4galt3) or (B4galt2) or (B4galt2) or (B4galt1) or (B4galt5)

59. Galactose/N-acetylglucosamine 6-O-sulfotransferase, Golgi apparatus (S6T15g)
   Keratan sulfate I biosynthesis, precursor 36 + 3'-Phosphoadenylyl sulfate => H+ + Keratan sulfate I + Adenosine 3',5'-bisphosphate  (Golgi apparatus)
   Genes: (Chst1) or (Chst3)

Genes: B3gnt4, B3gnt2, B4gat1, 284208, B3gnt8, B3gnt7, B3gnt3, B4galt5, B4galt1, B4galt3, B4galt2, St3gal4, St3gal1, St3gal2, 6487, 23563, Chst2, Chst4, Chst5, Chst1, Chst3